AGORA2 Escherichia coli O104 H4 str Ec12 0466: Others
Organism: Escherichia coli O104 H4 str Ec12 0466
6 reactions and 8 genes.

- L-Carnitinyl-CoA <=> crotonobetainyl-CoA + H2O in the cytosol. Carnityl-CoA dehydratse (EC 4.2.1.149), encoded by AK818_RS19075 or WP_000004397.1.
- 2,3-Dihydroxybenzoate + ATP + H+ => (2,3-Dihydroxybenzoyl)adenylate + Diphosphate in the cytosol. 2,3-dihydroxybenzoate adenylate synthase (EC 2.7.7.58), encoded by AK818_RS21890.
- L-Arginyl-Protein + H2O + H+ <=> Ammonium + Protein L-citrulline in the cytosol. Protein arginine iminohydrolase, encoded by AK818_RS21540.
- NADP+ + Protein dithiol <=> H+ + NADPH + Protein disulfide in the cytosol. NADPH protein-disulfide oxidoreductase, encoded by AK818_RS17375.
- ATP + Dephospho-CoA + H+ <=> Adenine + 2-(5-triphosphoribosyl)-3-dephospho-CoA in the cytosol. triphosphoribosyl-dephospho-CoA synthase, encoded by WP_001295473.1 or AK818_RS07730.
- H2O + Peptide-L-methionine + Oxidized thioredoxin <=> Peptide-L-methionine (R)-S-oxide + Reduced thioredoxin in the cytosol. Peptide-methionine thioredoxin-disulfide S-oxidoreductase, encoded by AK818_RS03395.